# Metabolic pathways - Paenibacillus woosongensis (part 5 of 7)
KEGG pathway pwn01100
Organism: Paenibacillus woosongensis (Prokaryotes > Bacteria > Bacilli > Paenibacillus)
Derived from the reference map by orthology, which does not show that the pathway is active here.

Further reactions:
- (Gal)1 (GlcNAc)2 (S)1 <=> (Gal)1 (GlcNAc)1 (S)1. G13074 + H2O <=> G01391 + N-Acetyl-D-glucosamine (R07809, EC 3.2.1.52). Catalysed by hexosaminidase: QNH46_05435, QNH46_23595.
- (Gal)1 (GlcNAc)2 (S)2 <=> (Gal)1 (GlcNAc)1 (S)1. G13073 + H2O <=> G01391 + N-Acetyl-D-glucosamine 6-sulfate (R07810, EC 3.2.1.52). Catalysed by hexosaminidase: QNH46_05435, QNH46_23595.
- S-Adenosyl-L-homocysteine <=> S-Ribosyl-L-homocysteine. S-Adenosyl-L-homocysteine + H2O <=> S-Ribosyl-L-homocysteine + Adenine (R00194, EC 3.2.2.9). Catalysed by adenosylhomocysteine nucleosidase: QNH46_15655.
- 7,8-Dihydroneopterin 3'-triphosphate <=> 6-Pyruvoyltetrahydropterin. 7,8-Dihydroneopterin 3'-triphosphate <=> 6-Pyruvoyltetrahydropterin + Triphosphate (R04286, EC 4.2.3.12). Catalysed by 6-pyruvoyltetrahydropterin/6-carboxytetrahydropterin synthase: queD.
- Ammonia <=> L-Glutamine. ATP + L-Glutamate + Ammonia <=> ADP + Orthophosphate + L-Glutamine (R00253, EC 6.3.1.2). Catalysed by glutamine synthetase: glnA (QNH46_13445).
- (2R)-3-Sulfolactate <=> 3-Sulfopyruvate. (2R)-3-Sulfolactate + NAD+ <=> 3-Sulfopyruvate + NADH + H+ (R07136, EC 1.1.1.37). Catalysed by malate dehydrogenase: mdh.
- L-2-Aminoadipate <=> LysW-gamma-L-alpha-aminoadipate. L-2-Aminoadipate + alpha-Aminoadipate carrier protein LysW + ATP <=> LysW-gamma-L-alpha-aminoadipate + ADP + Orthophosphate (R09775, EC 6.3.2.43). Catalysed by [lysine-biosynthesis-protein LysW]---L-2-aminoadipate ligase: QNH46_08345.
- L-Aspartate 4-semialdehyde <=> L-2,4-Diaminobutanoate. L-Glutamate + L-Aspartate 4-semialdehyde <=> 2-Oxoglutarate + L-2,4-Diaminobutanoate (R06977, EC 2.6.1.76). Catalysed by diaminobutyrate-2-oxoglutarate transaminase: ectB (QNH46_02445).
- O-Phospho-L-homoserine <=> L-Threonine. O-Phospho-L-homoserine + H2O <=> L-Threonine + Orthophosphate (R01466, EC 4.2.3.1). Catalysed by threonine synthase: QNH46_05845, thrC (QNH46_11915), thrC (QNH46_18380).
- Ascorbate <=> L-Ascorbate 6-phosphate. Protein N(pi)-phospho-L-histidine + Ascorbate <=> Protein histidine + L-Ascorbate 6-phosphate (R07671, EC 2.7.1.194). Catalysed by ascorbate PTS system EIIB component: QNH46_02485; ascorbate PTS system EIIC component: QNH46_02490.
- L-Xylulose 5-phosphate <=> L-Ribulose 5-phosphate. L-Ribulose 5-phosphate <=> L-Xylulose 5-phosphate (R03244, EC 5.1.3.22). Catalysed by L-ribulose-5-phosphate 3-epimerase: QNH46_02455.
- L-Ribulose 5-phosphate <=> D-Xylulose 5-phosphate (R05850, EC 5.1.3.4). Catalysed by L-ribulose-5-phosphate 4-epimerase: araD (QNH46_17210).
- L-Serine <=> Pyruvate. L-Serine <=> Pyruvate + Ammonia (R00220, EC 4.3.1.17, 4.3.1.19). Catalysed by L-serine dehydratase: sdaAB (QNH46_11505), sdaAA (QNH46_11510); threonine dehydratase: ilvA.
- L-2,3-Diaminopropanoate <=> N3-Fumaroyl-L-2,3-diaminopropanoate. ATP + Fumarate + L-2,3-Diaminopropanoate <=> AMP + Diphosphate + N3-Fumaroyl-L-2,3-diaminopropanoate (R10940, EC 6.3.2.46). Catalysed by fumarate---(S)-2,3-diaminopropanoate ligase: QNH46_05360.
- 3-Aminopropanal <=> beta-Alanine. 3-Aminopropanal + NAD+ + H2O <=> beta-Alanine + NADH + H+ (R00904, EC 1.2.1.3). Catalysed by aldehyde dehydrogenase (NAD+): QNH46_12345.
- Decaprenol phosphate + UDP-N-acetyl-D-glucosamine <=> GlcNAc-pyrophosphoryldecaprenol. UDP-N-acetyl-D-glucosamine + Decaprenol phosphate <=> UMP + GlcNAc-pyrophosphoryldecaprenol (R12075, EC 2.7.8.35). Catalysed by UDP-GlcNAc:undecaprenyl-phosphate/decaprenyl-phosphate GlcNAc-1-phosphate transferase: QNH46_22290.
- S-Adenosyl-L-homocysteine <=> L-Homocysteine. S-Adenosyl-L-homocysteine + H2O <=> Adenosine + L-Homocysteine (R00192, EC 3.13.2.1). Catalysed by adenosylhomocysteinase: QNH46_16180.
- 1D-myo-Inositol 3-phosphate <=> myo-Inositol. 1D-myo-Inositol 3-phosphate + H2O <=> myo-Inositol + Orthophosphate (R01187, EC 3.1.3.25). Catalysed by myo-inositol-1(or 4)-monophosphatase: QNH46_04135, QNH46_09935.
- N4-Acetylaminobutanal <=> 4-Acetamidobutanoate. N4-Acetylaminobutanal + NAD+ + H2O <=> 4-Acetamidobutanoate + NADH + H+ (R05050, EC 1.2.1.3). Catalysed by aldehyde dehydrogenase (NAD+): QNH46_12345.
- D-arabino-Hex-3-ulose 6-phosphate <=> D-Fructose 6-phosphate (R05339, EC 5.3.1.27). Catalysed by 6-phospho-3-hexuloisomerase: hxlB (QNH46_23675).
- Dihydrolipoylprotein <=> Lipoylprotein. Dihydrolipoylprotein + NAD+ <=> Lipoylprotein + NADH + H+ (R03815, EC 1.8.1.4). Catalysed by dihydrolipoyl dehydrogenase: lpdA.
- 1-Acyl-sn-glycerol 3-phosphate <=> Phosphatidate. Phosphatidate + CoA <=> 1-Acyl-sn-glycerol 3-phosphate + Acyl-CoA (R02241, EC 2.3.1.51). Catalysed by 1-acyl-sn-glycerol-3-phosphate acyltransferase: QNH46_14625.
- 2,5-Dioxopentanoate <=> 2-Oxoglutarate. 2,5-Dioxopentanoate + NADP+ + H2O <=> 2-Oxoglutarate + NADPH + H+ (R00264, EC 1.2.1.3). Catalysed by aldehyde dehydrogenase (NAD+): QNH46_12345.
- (S)-1-Pyrroline-5-carboxylate <=> L-Proline. L-Proline + NAD+ <=> (S)-1-Pyrroline-5-carboxylate + NADH + H+ (R01248, EC 1.5.1.2). Catalysed by pyrroline-5-carboxylate reductase: proC.
- alpha-D-Glucose 6-phosphate <=> D-Glucose 1-phosphate. D-Glucose 1-phosphate <=> alpha-D-Glucose 6-phosphate (R00959, EC 5.4.2.2). Catalysed by phosphoglucomutase: QNH46_22310.
- L-Arogenate <=> L-Phenylalanine. L-Arogenate <=> L-Phenylalanine + H2O + CO2 (R00691, EC 4.2.1.51). Catalysed by prephenate dehydratase: pheA.
- UDP-N-acetyl-alpha-D-glucosamine <=> UDP-N-acetyl-D-mannosamine (R00420, EC 5.1.3.14). Catalysed by UDP-N-acetylglucosamine 2-epimerase (non-hydrolysing): wecB (QNH46_06850), wecB (QNH46_09085), wecB (QNH46_22425).
- UDP-alpha-D-galactose <=> UDP-alpha-D-galactofuranose (R00505, EC 5.4.99.9). Catalysed by UDP-galactopyranose mutase: glf (QNH46_05385).
- Hexadecanoic acid <=> Palmitoyl-CoA. ATP + Hexadecanoic acid + CoA <=> AMP + Palmitoyl-CoA + Diphosphate (R01280, EC 6.2.1.3). Catalysed by long-chain-fatty-acid---CoA ligase: QNH46_09110, QNH46_11850.
- D-Ribose 5-phosphate <=> 5-Phospho-alpha-D-ribose 1-diphosphate. ATP + D-Ribose 5-phosphate <=> AMP + 5-Phospho-alpha-D-ribose 1-diphosphate (R01049, EC 2.7.6.1). Catalysed by ribose-phosphate pyrophosphokinase: QNH46_00190, QNH46_00805.
- D-Ribose 5-phosphate + D-Glyceraldehyde 3-phosphate + L-Glutamine <=> Pyridoxal phosphate. D-Ribose 5-phosphate + D-Glyceraldehyde 3-phosphate + L-Glutamine <=> Pyridoxal phosphate + L-Glutamate + 3 H2O + Orthophosphate (R10089, EC 4.3.3.6). Catalysed by pyridoxal 5'-phosphate synthase pdxS subunit: pdxS (QNH46_00425); pyridoxal 5'-phosphate synthase pdxT subunit: pdxT (QNH46_00430).
- 2-Oxoadipate <=> Glutaryl-CoA. 2-Oxoadipate + CoA + NAD+ <=> Glutaryl-CoA + CO2 + NADH + H+ (R01933, EC 1.2.1.-). Catalysed by dihydrolipoyl dehydrogenase: lpdA.
- Malonyl-[acyl-carrier protein] + Hexadecanoyl-[acp] <=> 3-Oxostearoyl-[acp]. Hexadecanoyl-[acp] + Malonyl-[acyl-carrier protein] <=> 3-Oxostearoyl-[acp] + Acyl-carrier protein + CO2 (R07762, EC 2.3.1.179). Catalysed by 3-oxoacyl-[acyl-carrier-protein] synthase II: fabF.
- 3-Oxostearoyl-[acp] <=> (3R)-3-Hydroxyoctadecanoyl-[acyl-carrier protein]. 3-Oxostearoyl-[acp] + NADPH + H+ <=> (3R)-3-Hydroxyoctadecanoyl-[acyl-carrier protein] + NADP+ (R07763, EC 1.1.1.100). Catalysed by 3-oxoacyl-[acyl-carrier protein] reductase: QNH46_05865, QNH46_09130, QNH46_09225, fabG, QNH46_12470, QNH46_19820, QNH46_23025, QNH46_23395, QNH46_23815.
- (3R)-3-Hydroxyoctadecanoyl-[acyl-carrier protein] <=> (2E)-Octadecenoyl-[acp]. (3R)-3-Hydroxyoctadecanoyl-[acyl-carrier protein] <=> (2E)-Octadecenoyl-[acp] + H2O (R07764, EC 2.3.1.-, 4.2.1.-). Catalysed by 3-hydroxyacyl-[acyl-carrier-protein] dehydratase: fabZ.
- (2E)-Octadecenoyl-[acp] <=> Octadecanoyl-[acyl-carrier protein]. (2E)-Octadecenoyl-[acp] + NADH + H+ <=> Octadecanoyl-[acyl-carrier protein] + NAD+ (R07765, EC 1.3.1.9). Catalysed by enoyl-[acyl-carrier protein] reductase I: fabI.
- Octanoic acid <=> [Lipoyl-carrier protein E2]-N6-octanoyl-L-lysine. ATP + Octanoic acid + Lipoyl-carrier protein E2 <=> [Lipoyl-carrier protein E2]-N6-octanoyl-L-lysine + AMP + Diphosphate (R12429, EC 6.3.1.20). Catalysed by lipoate---protein ligase: QNH46_07270.
- CoA <=> Acyl-carrier protein. CoA + Apo-[acyl-carrier protein] <=> Adenosine 3',5'-bisphosphate + Acyl-carrier protein (R01625, EC 2.7.8.7, 2.7.8.-). Catalysed by holo-[acyl-carrier protein] synthase: acpS (QNH46_04000); 4'-phosphopantetheinyl transferase: QNH46_23310.
- Acetoacetyl-CoA <=> (S)-3-Hydroxybutanoyl-CoA. (S)-3-Hydroxybutanoyl-CoA + NADP+ <=> Acetoacetyl-CoA + NADPH + H+ (R01976, EC 1.1.1.157). Catalysed by 3-hydroxybutyryl-CoA dehydrogenase: QNH46_14290.
- Propanoyl-CoA <=> Propanoyl phosphate. Propanoyl-CoA + Orthophosphate <=> Propanoyl phosphate + CoA (R00921, EC 2.3.1.8). Catalysed by putative phosphotransacetylase: QNH46_11230.
- Propanoyl-CoA <=> 2-Methylacetoacetyl-CoA. Propanoyl-CoA + Acetyl-CoA <=> CoA + 2-Methylacetoacetyl-CoA (R00927, EC 2.3.1.16). Catalysed by acetyl-CoA acyltransferase: QNH46_11840.
- Propanoyl-CoA <=> Enzyme N6-(S-propyldihydrolipoyl)lysine. Propanoyl-CoA + Enzyme N6-(dihydrolipoyl)lysine <=> CoA + Enzyme N6-(S-propyldihydrolipoyl)lysine (R10998, EC 2.3.1.168). Catalysed by 2-oxoisovalerate dehydrogenase E2 component (dihydrolipoyl transacylase): QNH46_14895.
- Fumarate <=> L-Aspartate. L-Aspartate <=> Fumarate + Ammonia (R00490, EC 4.3.1.1). Catalysed by aspartate ammonia-lyase: aspA (QNH46_18780).
- L-Glutamate <=> L-Glutamine. L-Glutamine + H2O <=> L-Glutamate + Ammonia (R00256, EC 3.5.1.2, 6.3.5.5). Catalysed by carbamoyl-phosphate synthase large subunit: carB; carbamoyl-phosphate synthase small subunit: carA; phosphoribosylformylglycinamidine synthase subunit PurQ / glutaminase: purQ.
- 2-Oxoglutaramate <=> 2-Oxoglutarate. 2-Oxoglutaramate + H2O <=> 2-Oxoglutarate + Ammonia (R00269, EC 3.5.1.3). Catalysed by omega-amidase: QNH46_14180.
- L-Glutamate <=> D-Glutamate (R00260, EC 5.1.1.3). Catalysed by glutamate racemase: racE (QNH46_09375).
- Glyoxylate <=> Glycolate. Glycolate + NADP+ <=> Glyoxylate + NADPH + H+ (R00465, EC 1.1.1.79). Catalysed by glyoxylate/hydroxypyruvate/2-ketogluconate reductase: QNH46_07360, QNH46_08570.
- (4R)-4-Hydroxy-2-oxoglutarate <=> L-erythro-4-Hydroxyglutamate. L-erythro-4-Hydroxyglutamate + 2-Oxoglutarate <=> (4R)-4-Hydroxy-2-oxoglutarate + L-Glutamate (R05052, EC 2.6.1.1). Catalysed by aspartate aminotransferase: QNH46_05920.
- Ammonia <=> Hydroxylamine. Ammonia + NAD+ + H2O <=> Hydroxylamine + NADH + H+ (R00143, EC 1.7.99.1). Catalysed by hydroxylamine reductase: hcp (QNH46_17395).
- Acetate <=> Acetyl adenylate. ATP + Acetate <=> Diphosphate + Acetyl adenylate (R00316, EC 6.2.1.1). Catalysed by acetyl-CoA synthetase: acsA.
- Acetyl adenylate <=> Acetyl-CoA. Acetyl adenylate + CoA <=> AMP + Acetyl-CoA (R00236, EC 6.2.1.1). Catalysed by acetyl-CoA synthetase: acsA.
- Acetaldehyde <=> Acetate. Acetaldehyde + NAD+ + H2O <=> Acetate + NADH + H+ (R00710, EC 1.2.1.3). Catalysed by aldehyde dehydrogenase (NAD+): QNH46_12345.
- alpha-D-Ribose 1,2-cyclic phosphate 5-phosphate <=> D-Ribose 1,5-bisphosphate. alpha-D-Ribose 1,2-cyclic phosphate 5-phosphate + H2O <=> D-Ribose 1,5-bisphosphate (R10205, EC 3.1.4.55). Catalysed by phosphoribosyl 1,2-cyclic phosphate phosphodiesterase: QNH46_07255.
- Pyruvate <=> Acetyl-CoA. Acetyl-CoA + Formate <=> CoA + Pyruvate (R00212, EC 2.3.1.54). Catalysed by formate C-acetyltransferase: pflB (QNH46_15200).
- Pyruvate <=> (S)-Lactate. (S)-Lactate + NAD+ <=> Pyruvate + NADH + H+ (R00703, EC 1.1.1.27). Catalysed by L-lactate dehydrogenase: QNH46_13030.
- Pyruvate <=> L-Cysteine. L-Cysteine + H2O <=> Hydrogen sulfide + Pyruvate + Ammonia (R00782, EC 4.4.1.13). Catalysed by cysteine-S-conjugate beta-lyase: QNH46_08100.
- L-Cystine <=> Thiocysteine. L-Cystine + H2O <=> Pyruvate + Ammonia + Thiocysteine (R02408, EC 4.4.1.13). Catalysed by cysteine-S-conjugate beta-lyase: QNH46_08100.
- L-Cysteate <=> 3-Sulfopyruvate. L-Cysteate + 2-Oxoglutarate <=> 3-Sulfopyruvate + L-Glutamate (R02433, EC 2.6.1.1). Catalysed by aspartate aminotransferase: QNH46_05920.
- D-Alanine <=> D-Alanyl-D-alanine. ATP + 2 D-Alanine <=> ADP + Orthophosphate + D-Alanyl-D-alanine (R01150, EC 6.3.2.4). Catalysed by D-alanine-D-alanine ligase: QNH46_04115.
- Pyruvate <=> Mercaptopyruvate. Mercaptopyruvate + Thioredoxin <=> Hydrogen sulfide + Pyruvate + Thioredoxin disulfide (R03105, EC 2.8.1.2). Catalysed by thiosulfate/3-mercaptopyruvate sulfurtransferase: QNH46_04460.
- 3-Sulfinylpyruvate <=> 3-Sulfino-L-alanine. 3-Sulfino-L-alanine + 2-Oxoglutarate <=> 3-Sulfinylpyruvate + L-Glutamate (R02619, EC 2.6.1.1). Catalysed by aspartate aminotransferase: QNH46_05920.
- L-Cysteine + [Enzyme]-cysteine <=> [Enzyme]-S-sulfanylcysteine. [Enzyme]-cysteine + L-Cysteine <=> [Enzyme]-S-sulfanylcysteine + L-Alanine (R07460, EC 2.8.1.7). Catalysed by cysteine desulfurase: QNH46_16295, QNH46_18060.
- Mercaptopyruvate <=> L-Cysteine. L-Cysteine + 2-Oxoglutarate <=> Mercaptopyruvate + Glutamate (R00896, EC 2.6.1.1). Catalysed by aspartate aminotransferase: QNH46_05920.
- Phosphoenolpyruvate <=> Pyruvate. Nucleoside triphosphate + Pyruvate <=> NDP + Phosphoenolpyruvate (R02320, EC 2.7.1.40). Catalysed by pyruvate kinase: pyk.
- Oxaloacetate <=> L-Aspartate. L-Aspartate + H2O + Oxygen <=> Oxaloacetate + Ammonia + Hydrogen peroxide (R00357, EC 1.4.3.16). Catalysed by L-aspartate oxidase: nadB.
- L-Threonine O-3-phosphate <=> D-1-Aminopropan-2-ol O-phosphate. L-Threonine O-3-phosphate <=> D-1-Aminopropan-2-ol O-phosphate + CO2 (R06530, EC 4.1.1.81). Catalysed by threonine-phosphate decarboxylase: cobD (QNH46_07275).
- 2-Oxoglutarate <=> Succinyl-CoA. 2-Oxoglutarate + CoA + NAD+ <=> Succinyl-CoA + CO2 + NADH + H+ (R08549, EC 1.2.1.105). Catalysed by dihydrolipoyl dehydrogenase: lpdA.
- D-Glutamate <=> D-Glutamine. D-Glutamine + H2O <=> D-Glutamate + Ammonia (R01579, EC 3.5.1.2). Catalysed by phosphoribosylformylglycinamidine synthase subunit PurQ / glutaminase: purQ.
- 5'-Methylthioadenosine <=> 5'-S-Methyl-5'-thioinosine. 5'-Methylthioadenosine + H2O <=> 5'-S-Methyl-5'-thioinosine + Ammonia (R09660, EC 3.5.4.31). Catalysed by 5-methylthioadenosine/S-adenosylhomocysteine deaminase: QNH46_14310.
- 2-Hydroxy-6-oxoocta-2,4,7-trienoate <=> 3-Vinylcatechol. 3-Vinylcatechol + Oxygen <=> 2-Hydroxy-6-oxoocta-2,4,7-trienoate (R05404, EC 1.13.11.2). Catalysed by catechol 2,3-dioxygenase: QNH46_11935, QNH46_11950.
- 2-Methylpropanoyl-CoA <=> 2-Methylprop-2-enoyl-CoA. 2-Methylpropanoyl-CoA + Acceptor <=> 2-Methylprop-2-enoyl-CoA + Reduced acceptor (R02661, EC 1.3.8.7). Catalysed by acyl-CoA dehydrogenase: QNH46_12825.
- (S)-3-Hydroxyisobutyrate <=> (S)-Methylmalonate semialdehyde. (S)-3-Hydroxyisobutyrate + NAD+ <=> (S)-Methylmalonate semialdehyde + NADH + H+ (R05066, EC 1.1.1.31). Catalysed by 3-hydroxyisobutyrate dehydrogenase: QNH46_07220.
- (S)-Methylmalonate semialdehyde <=> Methylmalonate. (S)-Methylmalonate semialdehyde + NAD+ + H2O <=> Methylmalonate + NADH + H+ (R03869, EC 1.2.1.3). Catalysed by aldehyde dehydrogenase (NAD+): QNH46_12345.
- 2-Methylpropanoyl-CoA <=> [Dihydrolipoyllysine-residue (2-methylpropanoyl)transferase] S-(2-methylpropanoyl)dihydrolipoyllysine. 2-Methylpropanoyl-CoA + Enzyme N6-(dihydrolipoyl)lysine <=> CoA + [Dihydrolipoyllysine-residue (2-methylpropanoyl)transferase] S-(2-methylpropanoyl)dihydrolipoyllysine (R02662, EC 2.3.1.168). Catalysed by 2-oxoisovalerate dehydrogenase E2 component (dihydrolipoyl transacylase): QNH46_14895.
- 2-Phenylacetamide <=> Phenylacetic acid. 2-Phenylacetamide + H2O <=> Phenylacetic acid + Ammonia (R02540, EC 3.5.1.4). Catalysed by amidase: QNH46_12410.
- 4-Hydroxyphenylacetate <=> 3,4-Dihydroxyphenylacetate. 4-Hydroxyphenylacetate + Oxygen + NADH + H+ <=> 3,4-Dihydroxyphenylacetate + NAD+ + H2O (R02698, EC 1.14.14.9). Catalysed by anthranilate 3-monooxygenase (FAD) / 4-hydroxyphenylacetate 3-monooxygenase: QNH46_03550.
- Mandelonitrile <=> Prunasin. Prunasin + H2O <=> Mandelonitrile + D-Glucose (R02558, EC 3.2.1.21). Catalysed by beta-glucosidase: QNH46_01660, QNH46_05395, QNH46_05400, QNH46_05415, QNH46_08640, QNH46_11575, QNH46_17000; beta-glucosidase: QNH46_19555.
- Prunasin <=> Amygdalin. Prunasin + D-Glucose <=> Amygdalin + H2O (R02985, EC 3.2.1.21). Catalysed by beta-glucosidase: QNH46_01660, QNH46_05395, QNH46_05400, QNH46_05415, QNH46_08640, QNH46_11575, QNH46_17000; beta-glucosidase: QNH46_19555.
- Quercetin <=> Isoquercitrin. Isoquercitrin + H2O <=> Quercetin + beta-D-Glucose (R13065, EC 3.2.1.21). Catalysed by beta-glucosidase: QNH46_01660, QNH46_05395, QNH46_05400, QNH46_05415, QNH46_08640, QNH46_11575, QNH46_17000; beta-glucosidase: QNH46_19555.
- Itaconate <=> Itaconyl-CoA. ATP + Itaconate + CoA <=> ADP + Orthophosphate + Itaconyl-CoA (R02404, EC 6.2.1.5). Catalysed by succinyl-CoA synthetase alpha subunit: sucD; succinyl-CoA synthetase beta subunit: sucC.
- Glycerone phosphate <=> Methylglyoxal. Glycerone phosphate <=> Methylglyoxal + Orthophosphate (R01016, EC 4.2.3.3). Catalysed by methylglyoxal synthase: QNH46_14365.
- D-Ribulose 5-phosphate <=> D-Ribulose. ATP + D-Ribulose <=> ADP + D-Ribulose 5-phosphate (R01526, EC 2.7.1.16). Catalysed by L-ribulokinase: QNH46_17205.
- GTP <=> Guanosine 3'-diphosphate 5'-triphosphate. ATP + GTP <=> AMP + Guanosine 3'-diphosphate 5'-triphosphate (R00429, EC 2.7.6.5). Catalysed by GTP diphosphokinase / guanosine-3',5'-bis(diphosphate) 3'-diphosphatase: QNH46_18185; GTP pyrophosphokinase: QNH46_03680, QNH46_09670, QNH46_10360.
- Guanosine 3',5'-bis(diphosphate) <=> GDP. Guanosine 3',5'-bis(diphosphate) + H2O <=> GDP + Diphosphate (R00336, EC 3.1.7.2). Catalysed by GTP diphosphokinase / guanosine-3',5'-bis(diphosphate) 3'-diphosphatase: QNH46_18185.
- GDP <=> GTP. GTP + Pyruvate <=> GDP + Phosphoenolpyruvate (R00430, EC 2.7.1.40). Catalysed by pyruvate kinase: pyk.
- GTP <=> 3',5'-Cyclic GMP. GTP <=> 3',5'-Cyclic GMP + Diphosphate (R00434, EC 4.6.1.1). Catalysed by adenylate cyclase: QNH46_06110.
- Guanine <=> GMP. GMP + Diphosphate <=> Guanine + 5-Phospho-alpha-D-ribose 1-diphosphate (R01229, EC 2.4.2.22, 2.4.2.8). Catalysed by hypoxanthine phosphoribosyltransferase: hpt (QNH46_00295); xanthine phosphoribosyltransferase: QNH46_03705, QNH46_09720.
- Xanthine <=> Xanthosine 5'-phosphate. Xanthosine 5'-phosphate + Diphosphate <=> Xanthine + 5-Phospho-alpha-D-ribose 1-diphosphate (R02142, EC 2.4.2.22, 2.4.2.8). Catalysed by hypoxanthine phosphoribosyltransferase: hpt; xanthine phosphoribosyltransferase: QNH46_03705, QNH46_09720.
- Xanthosine 5'-phosphate <=> Xanthosine. Xanthosine 5'-phosphate + H2O <=> Xanthosine + Orthophosphate (R02719, EC 3.1.3.5). Catalysed by 5'-nucleotidase: QNH46_02780, QNH46_08430, QNH46_23940.
- Xanthosine <=> Xanthine. Xanthosine + Orthophosphate <=> Xanthine + alpha-D-Ribose 1-phosphate (R02297, EC 2.4.2.1). Catalysed by purine-nucleoside phosphorylase: QNH46_14835; purine-nucleoside phosphorylase: deoD.
- dGTP <=> dGMP. dGTP + H2O <=> dGMP + Diphosphate (R01855, EC 3.6.1.-). Catalysed by XTP/dITP diphosphohydrolase: QNH46_06985.
- Deoxyguanosine <=> dGMP. dGMP + H2O <=> Deoxyguanosine + Orthophosphate (R01968, EC 3.1.3.5, 3.1.3.89). Catalysed by 5'-nucleotidase: QNH46_02780, QNH46_08430, QNH46_23940; 5'-deoxynucleotidase: yfbR (QNH46_08905).
- Deoxyguanosine <=> Guanine. Deoxyguanosine + Orthophosphate <=> Guanine + 2-Deoxy-D-ribose 1-phosphate (R01969, EC 2.4.2.1). Catalysed by purine-nucleoside phosphorylase: QNH46_14835; purine-nucleoside phosphorylase: deoD.
- GTP <=> dGTP. GTP + Formate <=> dGTP + CO2 + H2O (R11633, EC 1.1.98.6). Catalysed by ribonucleoside-triphosphate reductase (formate): QNH46_03360.
- Dihydrofolate <=> Folate. Dihydrofolate + NAD+ <=> Folate + NADH + H+ (R02235, EC 1.5.1.3). Catalysed by dihydrofolate reductase: QNH46_13160.
- Folate <=> Tetrahydrofolate. Tetrahydrofolate + 2 NAD+ <=> Folate + 2 NADH + 2 H+ (R00937, EC 1.5.1.3). Catalysed by dihydrofolate reductase: QNH46_13160.
- Tetrahydrofolate <=> 10-Formyltetrahydrofolate. 10-Formyltetrahydrofolate + H2O <=> Formate + Tetrahydrofolate (R00944, EC 3.5.1.10). Catalysed by formyltetrahydrofolate deformylase: purU (QNH46_07170).
- Folinic acid <=> 5,10-Methenyltetrahydrofolate. ATP + Folinic acid + H+ <=> ADP + Orthophosphate + 5,10-Methenyltetrahydrofolate (R02301, EC 6.3.3.2). Catalysed by 5-formyltetrahydrofolate cyclo-ligase: QNH46_18980.
- Tetrahydrofolate <=> 10-Formyltetrahydrofolate. L-Methionyl-tRNA + 10-Formyltetrahydrofolate <=> Tetrahydrofolate + N-Formylmethionyl-tRNA (R03940, EC 2.1.2.9). Catalysed by methionyl-tRNA formyltransferase: fmt (QNH46_15450).
- Tetrahydrofolate <=> 5,10-Methenyltetrahydrofolate. 5'-Phosphoribosylglycinamide + 5,10-Methenyltetrahydrofolate + H2O <=> 5'-Phosphoribosyl-N-formylglycinamide + Tetrahydrofolate (R04326, EC 2.1.2.2). Catalysed by phosphoribosylglycinamide formyltransferase 1: purN.
- Folate <=> Tetrahydrofolate. Tetrahydrofolate + 2 NADP+ <=> Folate + 2 NADPH + 2 H+ (R00940, EC 1.5.1.3). Catalysed by dihydrofolate reductase: QNH46_13160.
- Dihydrofolate <=> Folate. Dihydrofolate + NADP+ <=> Folate + NADPH + H+ (R02236, EC 1.5.1.3). Catalysed by dihydrofolate reductase: QNH46_13160.
- L-Methionine <=> Methanethiol. O-Acetyl-L-homoserine + Methanethiol <=> L-Methionine + Acetate (R00651, EC 2.5.1.49). Catalysed by O-acetylhomoserine (thiol)-lyase: QNH46_20655.
- Thiosulfate <=> Sulfite. Thiosulfate + Cyanide ion <=> Sulfite + Thiocyanate (R01931, EC 2.8.1.1). Catalysed by thiosulfate/3-mercaptopyruvate sulfurtransferase: QNH46_04460.
- Adenosine <=> Adenine. Adenosine + Orthophosphate <=> Adenine + alpha-D-Ribose 1-phosphate (R01561, EC 2.4.2.1). Catalysed by purine-nucleoside phosphorylase: QNH46_14835; purine-nucleoside phosphorylase: deoD; purine-nucleoside/S-methyl-5'-thioadenosine phosphorylase / adenosine deaminase: pgeF.
- AMP <=> Adenine. AMP + Diphosphate <=> Adenine + 5-Phospho-alpha-D-ribose 1-diphosphate (R00190, EC 2.4.2.7). Catalysed by adenine phosphoribosyltransferase: QNH46_18205.
- ATP <=> 3',5'-Cyclic AMP. ATP <=> 3',5'-Cyclic AMP + Diphosphate (R00089, EC 4.6.1.1). Catalysed by adenylate cyclase: QNH46_06110.
- 3',5'-Cyclic AMP <=> AMP. 3',5'-Cyclic AMP + H2O <=> AMP (R00191, EC 3.1.4.53). Catalysed by 3',5'-cyclic-AMP phosphodiesterase: QNH46_17125.
- dATP <=> dADP. dATP + Pyruvate <=> dADP + Phosphoenolpyruvate (R01138, EC 2.7.1.40). Catalysed by pyruvate kinase: pyk.
- dADP <=> dAMP. ATP + dAMP <=> ADP + dADP (R01547, EC 2.7.4.3). Catalysed by adenylate kinase: QNH46_01445, QNH46_21445.
- dAMP <=> Deoxyadenosine. dAMP + H2O <=> Deoxyadenosine + Orthophosphate (R02088, EC 3.1.3.5, 3.1.3.89). Catalysed by 5'-nucleotidase: QNH46_02780, QNH46_08430, QNH46_23940; 5'-deoxynucleotidase: yfbR.
- Deoxyadenosine <=> Adenine. Deoxyadenosine + Orthophosphate <=> Adenine + 2-Deoxy-D-ribose 1-phosphate (R02557, EC 2.4.2.1). Catalysed by purine-nucleoside phosphorylase: QNH46_14835; purine-nucleoside phosphorylase: deoD.
- ATP <=> dATP. ATP + Formate <=> dATP + CO2 + H2O (R11634, EC 1.1.98.6). Catalysed by ribonucleoside-triphosphate reductase (formate): QNH46_03360.
- Dimethyl sulfone <=> Methanesulfonic acid. Dimethyl sulfone + 2 Reduced FMN + 2 Oxygen <=> Methanesulfonic acid + Formaldehyde + 2 FMN + 2 H2O (R10203, EC 1.14.14.35). Catalysed by dimethylsulfone monooxygenase: sfnG (QNH46_03555).
- Methanesulfonic acid <=> Sulfite. Methanesulfonic acid + Reduced FMN + Oxygen <=> FMN + Sulfite + H2O + Formaldehyde (R10206, EC 1.14.14.34, 1.14.14.5). Catalysed by FMN reductase: ssuE (QNH46_03220); alkanesulfonate monooxygenase: ssuD (QNH46_01825).
- L-Methionine <=> L-Methionine S-oxide. L-Methionine + Thioredoxin disulfide + H2O <=> L-Methionine S-oxide + Thioredoxin (R02025, EC 1.8.4.14). Catalysed by L-methionine (R)-S-oxide reductase: QNH46_18080.
- Cob(I)yrinate a,c diamide <=> Adenosyl cobyrinate a,c diamide. Cob(I)yrinate a,c diamide + ATP <=> Adenosyl cobyrinate a,c diamide + Triphosphate (R05220, EC 2.5.1.17). Catalysed by cob(I)alamin adenosyltransferase: QNH46_08050.
- 1-(5'-Phosphoribosyl)-5-amino-4-imidazolecarboxamide <=> 5-Amino-4-imidazolecarboxyamide. 1-(5'-Phosphoribosyl)-5-amino-4-imidazolecarboxamide + Diphosphate <=> 5-Amino-4-imidazolecarboxyamide + 5-Phospho-alpha-D-ribose 1-diphosphate (R04378, EC 2.4.2.7). Catalysed by adenine phosphoribosyltransferase: QNH46_18205.
- Hypoxanthine <=> Adenine. Adenine + H2O <=> Hypoxanthine + Ammonia (R01244, EC 3.5.4.2). Catalysed by adenine deaminase: ade (QNH46_00940), QNH46_12855.
- Hypoxanthine <=> Deoxyinosine. Deoxyinosine + Orthophosphate <=> Hypoxanthine + 2-Deoxy-D-ribose 1-phosphate (R02748, EC 2.4.2.1). Catalysed by purine-nucleoside phosphorylase: QNH46_14835; purine-nucleoside phosphorylase: deoD.
- IMP <=> Hypoxanthine. IMP + Diphosphate <=> Hypoxanthine + 5-Phospho-alpha-D-ribose 1-diphosphate (R01132, EC 2.4.2.8). Catalysed by hypoxanthine phosphoribosyltransferase: hpt.
- Dimethylallyl diphosphate <=> tRNA containing 6-isopentenyladenosine. Dimethylallyl diphosphate + tRNA adenine <=> Diphosphate + tRNA containing 6-isopentenyladenosine (R01122, EC 2.5.1.75). Catalysed by tRNA dimethylallyltransferase: miaA (QNH46_13490).
- 3-Methyl-2-oxobutanoic acid <=> [Dihydrolipoyllysine-residue (2-methylpropanoyl)transferase] S-(2-methylpropanoyl)dihydrolipoyllysine. 3-Methyl-2-oxobutanoic acid + Enzyme N6-(lipoyl)lysine <=> [Dihydrolipoyllysine-residue (2-methylpropanoyl)transferase] S-(2-methylpropanoyl)dihydrolipoyllysine + CO2 (R01701, EC 1.2.4.4). Catalysed by 2-oxoisovalerate dehydrogenase E1 component subunit alpha: QNH46_14905; 2-oxoisovalerate dehydrogenase E1 component subunit beta: QNH46_14900.
- 2-Oxobutanoate <=> Propanoyl-CoA. 2 Oxidized ferredoxin + 2-Oxobutanoate + CoA <=> 2 Reduced ferredoxin + Propanoyl-CoA + CO2 + 2 H+ (R01199, EC 1.2.7.1). Catalysed by pyruvate ferredoxin oxidoreductase alpha subunit: QNH46_11290; pyruvate ferredoxin oxidoreductase gamma subunit: QNH46_11285.
- 2-Oxobutanoate <=> Propanoyl-CoA. 2-Oxobutanoate + CoA <=> Propanoyl-CoA + Formate (R06987, EC 2.3.1.54). Catalysed by formate C-acetyltransferase: pflB.
- 2-Oxobutanoate <=> 2-(alpha-Hydroxypropyl)thiamine diphosphate. 2-Oxobutanoate + Thiamin diphosphate <=> 2-(alpha-Hydroxypropyl)thiamine diphosphate + CO2 (R10996, EC 1.2.4.4). Catalysed by 2-oxoisovalerate dehydrogenase E1 component subunit alpha: QNH46_14905; 2-oxoisovalerate dehydrogenase E1 component subunit beta: QNH46_14900.
- 2-(alpha-Hydroxypropyl)thiamine diphosphate <=> Enzyme N6-(S-propyldihydrolipoyl)lysine. 2-(alpha-Hydroxypropyl)thiamine diphosphate + Enzyme N6-(lipoyl)lysine <=> Enzyme N6-(S-propyldihydrolipoyl)lysine + Thiamin diphosphate (R10997, EC 1.2.4.4). Catalysed by 2-oxoisovalerate dehydrogenase E1 component subunit alpha: QNH46_14905; 2-oxoisovalerate dehydrogenase E1 component subunit beta: QNH46_14900.
- (S)-3-Methyl-2-oxopentanoic acid <=> [Dihydrolipoyllysine-residue (2-methylpropanoyl)transferase] S-(2-methylbutanoyl)dihydrolipoyllysine. (S)-3-Methyl-2-oxopentanoic acid + Enzyme N6-(lipoyl)lysine <=> [Dihydrolipoyllysine-residue (2-methylpropanoyl)transferase] S-(2-methylbutanoyl)dihydrolipoyllysine + CO2 (R04225, EC 1.2.4.4). Catalysed by 2-oxoisovalerate dehydrogenase E1 component subunit alpha: QNH46_14905; 2-oxoisovalerate dehydrogenase E1 component subunit beta: QNH46_14900.
- (S)-2-Methylbutanoyl-CoA <=> [Dihydrolipoyllysine-residue (2-methylpropanoyl)transferase] S-(2-methylbutanoyl)dihydrolipoyllysine. (S)-2-Methylbutanoyl-CoA + Enzyme N6-(dihydrolipoyl)lysine <=> CoA + [Dihydrolipoyllysine-residue (2-methylpropanoyl)transferase] S-(2-methylbutanoyl)dihydrolipoyllysine (R03174, EC 2.3.1.168). Catalysed by 2-oxoisovalerate dehydrogenase E2 component (dihydrolipoyl transacylase): QNH46_14895.
- alpha-D-Glucose <=> D-Fructose (R00878, EC 5.3.1.5). Catalysed by xylose isomerase: QNH46_01200, xylA (QNH46_02385).
- D-Fructose <=> D-Fructose 6-phosphate. ATP + D-Fructose <=> ADP + D-Fructose 6-phosphate (R00760, EC 2.7.1.4). Catalysed by fructokinase: QNH46_01335, QNH46_02025, QNH46_02335, QNH46_12660, QNH46_17505.
- D-Fructose 1-phosphate <=> Glycerone phosphate. D-Fructose 1-phosphate <=> Glycerone phosphate + D-Glyceraldehyde (R02568, EC 4.1.2.13). Catalysed by fructose-bisphosphate aldolase, class II: fba, QNH46_01585, QNH46_01595.
- D-Fructose 1-phosphate <=> D-Fructose 1,6-bisphosphate. ATP + D-Fructose 1-phosphate <=> ADP + D-Fructose 1,6-bisphosphate (R13203, EC 2.7.1.56). Catalysed by 1-phosphofructokinase: pfkB (QNH46_11965).
- D-Mannose <=> D-Mannose 6-phosphate. Protein N(pi)-phospho-L-histidine + D-Mannose <=> Protein histidine + D-Mannose 6-phosphate (R02630, EC 2.7.1.191). Catalysed by mannose PTS system EIIBCA component: QNH46_05510.
- D-Fructose <=> D-Fructose 1-phosphate. Protein N(pi)-phospho-L-histidine + D-Fructose <=> Protein histidine + D-Fructose 1-phosphate (R03232, EC 2.7.1.202). Catalysed by fructose PTS system EIIBC or EIIC component: QNH46_11970.
- alpha-D-Glucose <=> beta-D-Glucose (R01602, EC 5.1.3.3). Catalysed by aldose 1-epimerase: QNH46_10475, QNH46_19955.
- beta-D-Glucose <=> beta-D-Glucose 6-phosphate. ATP + beta-D-Glucose <=> ADP + beta-D-Glucose 6-phosphate (R01600, EC 2.7.1.2). Catalysed by glucokinase: QNH46_00880, QNH46_15845.
- beta-D-Glucose <=> beta-D-Glucose 6-phosphate. beta-D-Glucose + ADP <=> beta-D-Glucose 6-phosphate + AMP (R09086, EC 2.7.1.147). Catalysed by ADP-dependent phosphofructokinase/glucokinase: QNH46_01615.
- alpha-D-Glucose <=> Dextrin. Dextrin + H2O <=> D-Glucose + Dextrin (R01791, EC 3.2.1.10). Catalysed by oligo-1,6-glucosidase: QNH46_11680.
